Lipopolysaccharide Biosynthesis / Recycling in an organism or community that the file does not name
Subsystem of Caulo_base (Unsaif/metabolic_modelling_advancements), a genome-scale metabolic model of an organism or community that the file does not name. It holds 39 reactions and 18 genes.
The model file names no subsystems; reactions are grouped by the subsystem or pathway that their identifiers have in BiGG, VMH, KEGG or MetaCyc, so a group may be only a fragment of its pathway.

reaction | equation | compartment | EC | gene rule | PMID
KDOPS: 3-deoxy -D-manno-octulosonic -acid 8-phosphate synthase | D-Arabinose 5-phosphate + H2O + Phosphoenolpyruvate => 3-Deoxy-D-manno-octulosonate 8-phosphate + Phosphate | cytosol | 2.5.1.55 | YP_002516869.1 | -
KDOPP: 3-deoxy-manno-octulosonate-8-phosphatase | H2O + 3-Deoxy-D-manno-octulosonate 8-phosphate => 3-Deoxy-D-manno-2-octulosonate + Phosphate | cytosol | 3.1.3.45 | - | -
KDOCT2: 3-deoxy-manno-octulosonate cytidylyltransferase | CTP + 3-Deoxy-D-manno-2-octulosonate => CMP-3-deoxy-D-manno-octulosonate + Diphosphate | cytosol | 2.7.7.38 | YP_002518402.1 | -
MOAT: 3-deoxy-D-manno-octulosonic acid transferase | CMP-3-deoxy-D-manno-octulosonate + 2,3,2'3'-Tetrakis(beta-hydroxymyristoyl)-D-glucosaminyl-1,6-beta-D-glucosamine 1,4'-bisphosphate => CMP + H+ + KDO-lipid IV(A) | cytosol | 2.4.99.12 | YP_002515679.3 | -
MOAT2: 3-deoxy-D-manno-octulosonic acid transferase | CMP-3-deoxy-D-manno-octulosonate + KDO-lipid IV(A) => CMP + H+ + KDO(2)-lipid IV(A) | cytosol | 2.4.99.13 | YP_002515679.3 | -
MOAT2N: 3-deoxy-D-manno-octulosonic acid transferase (glucosediaminyl) | CMP-3-deoxy-D-manno-octulosonate + KDO-lipid IV(A) (glucosediaminyl) => CMP + H+ + KDO(2)-lipid IV(A) (glucosediaminyl) | cytosol | - | - | -
EDTXS1N: Endotoxin Synthesis (lauroyl transferase) (glucosediaminyl) | Dodecanoyl-ACP (n-C12:0ACP) + KDO(2)-lipid IV(A) (glucosediaminyl) => Acyl carrier protein + KDO(2)-lipid IV(A) with laurate (glucosediaminyl) | cytosol | - | - | -
UAGAAT: UDP-N-acetylglucosamine acyltransferase | (R)-3-Hydroxytetradecanoyl-[acyl-carrier protein] + UDP-N-acetyl-D-glucosamine <=> Acyl carrier protein + UDP-3-O-(3-hydroxytetradecanoyl)-N-acetylglucosamine | cytosol | 2.3.1.129 | YP_002517361.1 or (YP_002517122.1 and YP_002517361.1) | -
UAGAATN: UDP-2-N-acetylglucose-2,3-diamine acyltransferase | (R)-3-Hydroxytetradecanoyl-[acyl-carrier protein] + UDP-2-N-acetylglucose-2,3-diamine <=> Acyl carrier protein + H+ + UDP-3-N-(3-hydroxytetradecanoyl)-2-N-acetylglucosediamine | cytosol | - | YP_002517361.1 | -
UHGADAN: UDP-3-N-2-N-acetylglucosediamine deacetylase | H2O + UDP-3-N-(3-hydroxytetradecanoyl)-2-N-acetylglucosediamine => Acetate + UDP-3-N-(3-hydroxytetradecanoyl)-glucose-2,3-diamine | cytosol | - | - | -
U23GAATN: UDP-3-N-(3-hydroxymyristoyl)glucosediamine 2-N-acyltransferase | (R)-3-Hydroxytetradecanoyl-[acyl-carrier protein] + UDP-3-N-(3-hydroxytetradecanoyl)-glucose-2,3-diamine => Acyl carrier protein + H+ + UDP-2,3-bis(3-hydroxytetradecanoyl)glucosediamine | cytosol | - | YP_002517363.1 | -
LPADSSN: Lipid A disaccaride synthase (glucosediaminyl) | 2,3-Bis(3-hydroxytetradecanoyl)-beta-D-glucosediamine 1-phosphate + UDP-2,3-bis(3-hydroxytetradecanoyl)glucosediamine => H+ + UDP + Lipid A Disaccharide (glucosediaminyl) | cytosol | - | YP_002517359.1 | -
TDSKN: Tetraacyldisaccharide 4'kinase (glucosediaminyl) | ATP + Lipid A Disaccharide (glucosediaminyl) => ADP + H+ + 2,3,2'3'-Tetrakis(beta-hydroxymyristoyl)-D-glucosaminyl-1,6-beta-D-glucosediaminyl 1,4'-bisphosphate | cytosol | - | YP_002515678.1 | -
MOATN: 3-deoxy-D-manno-octulosonic acid transferase (glucosediaminyl) | CMP-3-deoxy-D-manno-octulosonate + 2,3,2'3'-Tetrakis(beta-hydroxymyristoyl)-D-glucosaminyl-1,6-beta-D-glucosediaminyl 1,4'-bisphosphate => CMP + H+ + KDO-lipid IV(A) (glucosediaminyl) | cytosol | - | - | -
USHDN: UDP-N-2,N-3-di-(3-hydroxyacyl)glucosediamine pyrophosphatase | H2O + UDP-2,3-bis(3-hydroxytetradecanoyl)glucosediamine => 2 H+ + UMP + 2,3-Bis(3-hydroxytetradecanoyl)-beta-D-glucosediamine 1-phosphate | cytosol | - | YP_002518827.1 | -
UHGADA: UDP-3-O-acetylglucosamine deacetylase | H2O + UDP-3-O-(3-hydroxytetradecanoyl)-N-acetylglucosamine => Acetate + UDP-3-O-(3-hydroxytetradecanoyl)-D-glucosamine | cytosol | 3.5.1.108 | YP_002517437.1 | -
U23GAAT: UDP-3-O-(3-hydroxymyristoyl)glucosamine acyltransferase | (R)-3-Hydroxytetradecanoyl-[acyl-carrier protein] + UDP-3-O-(3-hydroxytetradecanoyl)-D-glucosamine => Acyl carrier protein + H+ + UDP-2,3-bis(3-hydroxytetradecanoyl)glucosamine | cytosol | 2.3.1.191 | YP_002517363.1 | -
LPADSS: Lipid A disaccaride synthase | 2,3-Bis(3-hydroxytetradecanoyl)-beta-D-glucosaminyl 1-phosphate + UDP-2,3-bis(3-hydroxytetradecanoyl)glucosamine => H+ + Lipid A Disaccharide + UDP | cytosol | 2.4.1.182 | YP_002517359.1 | -
TDSK: Tetraacyldisaccharide 4'kinase | ATP + Lipid A Disaccharide => ADP + H+ + 2,3,2'3'-Tetrakis(beta-hydroxymyristoyl)-D-glucosaminyl-1,6-beta-D-glucosamine 1,4'-bisphosphate | cytosol | 2.7.1.130 | YP_002515678.1 | -
USHD: UDP-sugar hydrolase | H2O + UDP-2,3-bis(3-hydroxytetradecanoyl)glucosamine => 2 H+ + 2,3-Bis(3-hydroxytetradecanoyl)-beta-D-glucosaminyl 1-phosphate + UMP | cytosol | 3.6.1.54 | YP_002518827.1 | -
EDTXS2N: Endotoxin Synthesis (myristoyl transferase) (glucosediaminyl) | Myristoyl-ACP (n-C14:0ACP) + KDO(2)-lipid IV(A) with laurate (glucosediaminyl) => Acyl carrier protein + KDO(2)-lipid (A) (glucosediaminyl) | cytosol | - | - | -
HEPT1N: Heptosyltransferase I (LPS core synthesis) (glucosediaminyl) | ADP-L-glycero-D-manno-heptose + KDO(2)-lipid (A) (glucosediaminyl) => ADP + H+ + Heptosyl-kdo2-lipidA (glucosediaminyl) | cytosol | - | - | -
HEPT2N: Heptosyltransferase II (LPS core synthesis) (glucosediaminyl) | ADP-L-glycero-D-manno-heptose + Heptosyl-kdo2-lipidA (glucosediaminyl) => ADP + H+ + Heptosyl-heptosyl-kdo2-lipidA (glucosediaminyl) | cytosol | - | YP_002515765.1 | -
GLCTR4N: Glucosyltransferase (LPS core synthesis) (glucosediamine) (glucosyl-(1->4Hep1)-heptosyl-(1->3)-heptosyl-(1->5)-kdo2-lipidA) | UDPglucose + Heptosyl-heptosyl-kdo2-lipidA (glucosediaminyl) => H+ + UDP + Glucosyl-heptosyl-heptosyl-kdo2-lipidA (glucosediamine) | cytosol | - | - | -
HEPT5N: Heptosyltransferase (LPS core synthesis) (glucosediamine) (heptosyl-(1->3Hep2)-glucosyl-(1->4Hep1)-heptosyl-(1->3)-heptosyl-(1->5)-kdo2-lipidA) | ADP-L-glycero-D-manno-heptose + Glucosyl-heptosyl-heptosyl-kdo2-lipidA (glucosediamine) => ADP + H+ + Heptosyl-glucosyl-heptosyl-heptosyl-kdo2-lipidA (glucosediamine) | cytosol | - | - | -
GM2LIPAabcpp: Geobacter metallireucens modelified lipid A transport via ABC system (periplasm) | ATP [cytosol] + H2O [cytosol] + Heptosyl-glucosyl-heptosyl-heptosyl-kdo2-lipidA (glucosediamine) [cytosol] => ADP [cytosol] + H+ [cytosol] + Phosphate [cytosol] + Heptosyl-glucosyl-heptosyl-heptosyl-kdo2-lipidA (glucosediamine) [periplasm] | several | - | YP_002515682.1 | -
LA4NTGM2pp: 4-amino-4-deoxy-L-arabinotransferase (LPS lipid A modification, periplasmic face of membrane)) | Undecaprenyl phosphate-4-amino-4-deoxy-L-arabinose + Heptosyl-glucosyl-heptosyl-heptosyl-kdo2-lipidA (glucosediamine) => Undecaprenyl phosphate + 4-Amino-4-deoxy-L-arabinose modified core oligosaccharide lipid A (G. metallireducens, variant 2) | periplasm | - | - | -
GM2LIPAabctex: G. metallireducens core lipid A transport via ABC system (periplasm to extracellular) | ATP [cytosol] + H2O [cytosol] + 4-Amino-4-deoxy-L-arabinose modified core oligosaccharide lipid A (G. metallireducens, variant 2) [periplasm] => ADP [cytosol] + H+ [cytosol] + Phosphate [cytosol] + 4-Amino-4-deoxy-L-arabinose modified core oligosaccharide lipid A (G. metallireducens, variant 2) [extracellular space] | several | - | - | -
UDCPPtppi: Undecaprenyl phosphate transport (cytoplasm to periplasm) | Undecaprenyl phosphate [periplasm] => Undecaprenyl phosphate [cytosol] | several | - | - | -
S7PI: Sedoheptulose 7-phosphate isomerase | Sedoheptulose 7-phosphate => D-Glycero-D-manno-heptose 7-phosphate | cytosol | 5.3.1.28 | - | -
GMHEPK: D-glycero-D-manno-heptose 7-phosphate kinase | ATP + D-Glycero-D-manno-heptose 7-phosphate => ADP + D-Glycero-D-manno-heptose 1,7-bisphosphate + H+ | cytosol | - | YP_002519128.2 | -
GMHEPPA: D-glycero-D-manno-heptose 1,7-bisphosphate phosphatase | D-Glycero-D-manno-heptose 1,7-bisphosphate + H2O => D-Glycero-D-manno-heptose 1-phosphate + Phosphate | cytosol | - | YP_002519104.2 | -
GMHEPAT: D-glycero-D-manno-hepose 1-phosphate adenyltransferase | ATP + D-Glycero-D-manno-heptose 1-phosphate + H+ => ADP-D-glycero-D-manno-heptose + Diphosphate | cytosol | 2.7.7.70 | YP_002519128.2 | -
AGMHE: ADP-D-glycero-D-manno-heptose epimerase | ADP-D-glycero-D-manno-heptose => ADP-L-glycero-D-manno-heptose | cytosol | 5.1.3.20 | YP_002516870.1 | -
UACGAMDH: UDP-N-acetylglucosamine 3-dehydrogenase, NAD-dependent | Nicotinamide adenine dinucleotide + UDP-N-acetyl-D-glucosamine <=> H+ + Nicotinamide adenine dinucleotide - reduced + UDP-2-acetamido-2-deoxy-alpha-D-ribo-hexopyranos-3-ulose | cytosol | - | YP_002517467.1 | -
UACGAMOAT: UDP-2-acetamido-2-deoxy-alpha-D-ribo-hexopyranos-3-ulose 3-aminotransferase | L-Glutamate + UDP-2-acetamido-2-deoxy-alpha-D-ribo-hexopyranos-3-ulose <=> 2-Oxoglutarate + UDP-2-N-acetylglucose-2,3-diamine | cytosol | - | YP_002519099.1 | -
UDPKAAT: UDP-4''-ketopentose:UDP-4-amino-4-deoxy-L-arabinose aminotransferase | L-Glutamate + UDP-4-keto-pyranose <=> 2-Oxoglutarate + Uridine 5''-diphospho-{beta}-4-deoxy-4-amino-L-arabinose | cytosol | 2.6.1.87 | YP_002515609.1 | -
UDPGDC: UDP-glucuronate C-4'' decarboxylase | Nicotinamide adenine dinucleotide + UDP-D-glucuronate => CO2 + Nicotinamide adenine dinucleotide - reduced + UDP-4-keto-pyranose | cytosol | 1.1.1.305 | - | -
ULA4Ntppi: Transport (cytoplasm to periplasm) | Undecaprenyl phosphate-4-amino-4-deoxy-L-arabinose [cytosol] => Undecaprenyl phosphate-4-amino-4-deoxy-L-arabinose [periplasm] | several | - | - | -

Genes: YP_002516870.1, YP_002515682.1, YP_002519128.2, YP_002519104.2, YP_002515765.1, YP_002518402.1, YP_002516869.1, YP_002517359.1, YP_002515679.3, YP_002515678.1, YP_002517363.1, YP_002517467.1, YP_002519099.1, YP_002517361.1, YP_002517122.1, YP_002515609.1, YP_002517437.1, YP_002518827.1